P2_F9 (Mvgnu/glyclact): Glycerophospholipid metabolism
Organism: an organism or community that the file does not name
100 reactions and 13 genes.
The model file names no subsystems; reactions are grouped by the subsystem or pathway that their identifiers have in BiGG, VMH, KEGG or MetaCyc, so a group may be only a fragment of its pathway.

1. 2-acyl-glycerophospho-ethanolamine acyltransferase (n-C12:0)
   2-Acyl-sn-glycero-3-phosphoethanolamine (n-C12:0) + ATP + Dodecanoate (n-C12:0) → AMP + Phosphatidylethanolamine (didodecanoyl, n-C12:0) + Diphosphate  (cytosol)
   Genes: MMFFGEPD_02201
   MetaNetX MNXR94757

2. 2-acyl-glycerophospho-ethanolamine acyltransferase (n-C14:0)
   2-Acyl-sn-glycero-3-phosphoethanolamine (n-C14:0) + ATP + Tetradecanoate (n-C14:0) → AMP + Phosphatidylethanolamine (ditetradecanoyl, n-C14:0) + Diphosphate  (cytosol)
   Genes: MMFFGEPD_02201
   MetaNetX MNXR94758

3. 2-acyl-glycerophospho-ethanolamine acyltransferase (n-C16:0), EC 2.3.1.40
   2-Acyl-sn-glycero-3-phosphoethanolamine (n-C16:0) + ATP + Hexadecanoate (n-C16:0) → AMP + Phosphatidylethanolamine (dihexadecanoyl, n-C16:0) + Diphosphate  (cytosol)
   Genes: MMFFGEPD_02201
   MetaNetX MNXR94760

4. 2-acyl-glycerophospho-ethanolamine acyltransferase (n-C18:0), EC 2.3.1.40
   2-Acyl-sn-glycero-3-phosphoethanolamine (n-C18:0) + ATP + Octadecanoate (n-C18:0) → AMP + Phosphatidylethanolamine (dioctadecanoyl, n-C18:0) + Diphosphate  (cytosol)
   Genes: MMFFGEPD_02201
   MetaNetX MNXR94762

5. 2-acyl-glycerophospho-ethanolamine acyltransferase (n-C18:1)
   2-Acyl-sn-glycero-3-phosphoethanolamine (n-C18:1) + ATP + Octadecenoate (n-C18:1) → AMP + Phosphatidylethanolamine (dioctadec-11-enoyl, n-C18:1) + Diphosphate  (cytosol)
   Genes: MMFFGEPD_02201
   MetaNetX MNXR94763

6. 2-acyl-glycerophospho-glycerol acyltransferase (n-C12:0)
   2-Acyl-sn-glycero-3-phosphoglycerol (n-C12:0) + ATP + Dodecanoate (n-C12:0) → AMP + Phosphatidylglycerol (didodecanoyl, n-C12:0) + Diphosphate  (cytosol)
   Genes: MMFFGEPD_02201
   MetaNetX MNXR94771

7. 2-acyl-glycerophospho-glycerol acyltransferase (n-C14:0)
   2-Acyl-sn-glycero-3-phosphoglycerol (n-C14:0) + ATP + Tetradecanoate (n-C14:0) → AMP + Phosphatidylglycerol (ditetradecanoyl, n-C14:0) + Diphosphate  (cytosol)
   Genes: MMFFGEPD_02201
   MetaNetX MNXR94772

8. 2-acyl-glycerophospho-glycerol acyltransferase (n-C16:0)
   2-Acyl-sn-glycero-3-phosphoglycerol (n-C16:0) + ATP + Hexadecanoate (n-C16:0) → AMP + Phosphatidylglycerol (dihexadecanoyl, n-C16:0) + Diphosphate  (cytosol)
   Genes: MMFFGEPD_02201
   MetaNetX MNXR94774

9. Cardiolipin synthase (n-C16:0)
   2 Phosphatidylglycerol (dihexadecanoyl, n-C16:0) ⇌ Cardiolipin (tetrahexadecanoyl, n-C16:0) + Glycerol  (cytosol)
   MetaNetX MNXR96784

10. CLS
   CDP-1,2-dihexadecanoylglycerol + Phosphatidylglycerol (dihexadecanoyl, n-C16:0) ⇌ Cardiolipin (tetrahexadecanoyl, n-C16:0) + CMP + H+  (cytosol)

11. 2-acyl-glycerophospho-glycerol acyltransferase (n-C18:0)
   2-Acyl-sn-glycero-3-phosphoglycerol (n-C18:0) + ATP + Octadecanoate (n-C18:0) → AMP + Phosphatidylglycerol (dioctadecanoyl, n-C18:0) + Diphosphate  (cytosol)
   Genes: MMFFGEPD_02201
   MetaNetX MNXR94776

12. 2-acyl-glycerophospho-glycerol acyltransferase (n-C18:1)
   2-Acyl-sn-glycero-3-phosphoglycerol (n-C18:1) + ATP + Octadecenoate (n-C18:1) → AMP + Phosphatidylglycerol (dioctadec-11-enoyl, n-C18:1) + Diphosphate  (cytosol)
   Genes: MMFFGEPD_02201
   MetaNetX MNXR94777

13. Acyl-(acyl carrier protein):phosphate acyltransferase (C12:0)
   Dodecanoyl-ACP (n-C12:0ACP) + H+ + Phosphate → Acyl carrier protein + Dodecanoly-phosphate (n-C12:0)  (cytosol)
   Genes: MMFFGEPD_00534
   MetaNetX MNXR95395

14. Acyl-phosphate:glycerol-3-phosphate acyltransferase (C12:0)
   Dodecanoly-phosphate (n-C12:0) + Glycerol 3-phosphate → 1-dodecanoyl-sn-glycerol 3-phosphate + H+ + Phosphate  (cytosol)
   Genes: MMFFGEPD_02840
   MetaNetX MNXR95869

15. 1-tetradecanoyl-sn-glycerol 3-phosphate O-acyltransferase (n-C12:0), EC 2.3.1.51
   1-dodecanoyl-sn-glycerol 3-phosphate + Dodecanoyl-ACP (n-C12:0ACP) → Acyl carrier protein + 1,2-didodecanoyl-sn-glycerol 3-phosphate  (cytosol)
   Genes: MMFFGEPD_03035
   MetaNetX MNXR95558

16. CDP-diacylglycerol synthetase (n-C12:0), EC 2.7.7.41
   CTP + H+ + 1,2-didodecanoyl-sn-glycerol 3-phosphate → CDP-1,2-didodecanoylglycerol + Diphosphate  (cytosol)
   Genes: MMFFGEPD_03939
   MetaNetX MNXR97154

17. Phosphatidylglycerol synthase (n-C12:0), EC 2.7.8.5
   CDP-1,2-didodecanoylglycerol + Glycerol 3-phosphate → CMP + H+ + Phosphatidylglycerophosphate (didodecanoyl, n-C12:0)  (cytosol)
   MetaNetX MNXR102589

18. Phosphatidate phosphatase (n-C12:0)
   H2O + 1,2-didodecanoyl-sn-glycerol 3-phosphate → 1,2-Diacyl-sn-glycerol (didodecanoyl, n-C12:0) + Phosphate  (cytosol)
   MetaNetX MNXR102347

19. Diacylglycerol kinase (n-C12:0)
   1,2-Diacyl-sn-glycerol (didodecanoyl, n-C12:0) + ATP → ADP + H+ + 1,2-didodecanoyl-sn-glycerol 3-phosphate  (cytosol)
   Genes: MMFFGEPD_00070
   MetaNetX MNXR97091

20. Acyl-(acyl carrier protein):phosphate acyltransferase (C14:1)
   H+ + Phosphate + Cis-tetradec-7-enoyl-[acyl-carrier protein] (n-C14:1) → Acyl carrier protein + Tetradecanoyl-phosphate (n-C14:1)  (cytosol)
   Genes: MMFFGEPD_00534
   MetaNetX MNXR95397

21. Acyl-phosphate:glycerol-3-phosphate acyltransferase (C14:1)
   Glycerol 3-phosphate + Tetradecanoyl-phosphate (n-C14:1) → 1-tetradec-7-enoyl-sn-glycerol 3-phosphate + H+ + Phosphate  (cytosol)
   Genes: MMFFGEPD_02840
   MetaNetX MNXR95871

22. 1-tetradec-7-enoyl-sn-glycerol 3-phosphate O-acyltransferase (n-C14:1), EC 2.3.1.51
   1-tetradec-7-enoyl-sn-glycerol 3-phosphate + Cis-tetradec-7-enoyl-[acyl-carrier protein] (n-C14:1) → Acyl carrier protein + 1,2-ditetradec-7-enoyl-sn-glycerol 3-phosphate  (cytosol)
   MetaNetX MNXR95560

23. CDP-diacylglycerol synthetase (n-C14:1), EC 2.7.7.41
   CTP + H+ + 1,2-ditetradec-7-enoyl-sn-glycerol 3-phosphate → CDP-1,2-ditetradec-7-enoylglycerol + Diphosphate  (cytosol)
   MetaNetX MNXR97156

24. Phosphatidylglycerol synthase (n-C14:1)
   CDP-1,2-ditetradec-7-enoylglycerol + Glycerol 3-phosphate → CMP + H+ + Phosphatidylglycerophosphate (ditetradec-7-enoyl, n-C14:1)  (cytosol)
   MetaNetX MNXR102591

25. Acyl-(acyl carrier protein):phosphate acyltransferase (C16:1)
   H+ + Cis-hexadec-9-enoyl-[acyl-carrier protein] (n-C16:1) + Phosphate → Acyl carrier protein + Hexadecanoyl-phosphate (n-C16:1)  (cytosol)
   Genes: MMFFGEPD_00534
   MetaNetX MNXR95399

26. Acyl-phosphate:glycerol-3-phosphate acyltransferase (C16:1)
   Glycerol 3-phosphate + Hexadecanoyl-phosphate (n-C16:1) → 1-hexadec-9-enoyl-sn-glycerol 3-phosphate + H+ + Phosphate  (cytosol)
   Genes: MMFFGEPD_02840
   MetaNetX MNXR95873

27. 1-hexadec-7-enoyl-sn-glycerol 3-phosphate O-acyltransferase (n-C16:1), EC 2.3.1.51
   1-hexadec-9-enoyl-sn-glycerol 3-phosphate + Cis-hexadec-9-enoyl-[acyl-carrier protein] (n-C16:1) → Acyl carrier protein + 1,2-dihexadec-9-enoyl-sn-glycerol 3-phosphate  (cytosol)
   Genes: MMFFGEPD_03035
   MetaNetX MNXR95564

28. CDP-diacylglycerol synthetase (n-C16:1), EC 2.7.7.41
   CTP + H+ + 1,2-dihexadec-9-enoyl-sn-glycerol 3-phosphate → CDP-1,2-dihexadec-9-enoylglycerol + Diphosphate  (cytosol)
   Genes: MMFFGEPD_03939
   MetaNetX MNXR97159

29. Phosphatidylglycerol synthase (n-C16:1), EC 2.7.8.5
   CDP-1,2-dihexadec-9-enoylglycerol + Glycerol 3-phosphate → CMP + H+ + Phosphatidylglycerophosphate (dihexadec-9-enoyl, n-C16:1)  (cytosol)
   MetaNetX MNXR102594

30. Phosphatidate phosphatase (n-C16:1)
   H2O + 1,2-dihexadec-9-enoyl-sn-glycerol 3-phosphate → 1,2-Diacyl-sn-glycerol (dihexadec-9-enoyl, n-C16:1) + Phosphate  (cytosol)
   MetaNetX MNXR102353

31. Diacylglycerol kinase (n-C16:1)
   1,2-Diacyl-sn-glycerol (dihexadec-9-enoyl, n-C16:1) + ATP → ADP + H+ + 1,2-dihexadec-9-enoyl-sn-glycerol 3-phosphate  (cytosol)
   Genes: MMFFGEPD_00070
   MetaNetX MNXR97097

32. Diacylglycerol kinase (n-C14:0)
   1,2-Diacyl-sn-glycerol (ditetradecanoyl, n-C14:0) + ATP → ADP + H+ + 1,2-ditetradecanoyl-sn-glycerol 3-phosphate  (cytosol)
   Genes: MMFFGEPD_00070
   MetaNetX MNXR97092

33. CDP-diacylglycerol synthetase (n-C14:0), EC 2.7.7.41
   CTP + H+ + 1,2-ditetradecanoyl-sn-glycerol 3-phosphate → CDP-1,2-ditetradecanoylglycerol + Diphosphate  (cytosol)
   Genes: MMFFGEPD_03939
   MetaNetX MNXR97155

34. Phosphatidylglycerol synthase (n-C14:0)
   CDP-1,2-ditetradecanoylglycerol + Glycerol 3-phosphate → CMP + H+ + Phosphatidylglycerophosphate (ditetradecanoyl, n-C14:0)  (cytosol)
   MetaNetX MNXR102590

35. Diacylglycerol kinase (n-C16:0), EC 2.7.1.107
   1,2-Diacyl-sn-glycerol (dihexadecanoyl, n-C16:0) + ATP → ADP + H+ + 1,2-dihexadecanoyl-sn-glycerol 3-phosphate  (cytosol)
   Genes: MMFFGEPD_00070
   MetaNetX MNXR97094

36. CDP-diacylglycerol synthetase (n-C16:0), EC 2.7.7.41
   CTP + H+ + 1,2-dihexadecanoyl-sn-glycerol 3-phosphate → CDP-1,2-dihexadecanoylglycerol + Diphosphate  (cytosol)
   Genes: MMFFGEPD_03939
   MetaNetX MNXR97157

37. CDPPT160
   CDP-1,2-dihexadecanoylglycerol + Myo-Inositol → CMP + H+ + Phosphatidyl 1D myo inositol  (cytosol)
   MetaNetX MNXR96560

38. Phosphatidylglycerol synthase (n-C16:0), EC 2.7.8.5
   CDP-1,2-dihexadecanoylglycerol + Glycerol 3-phosphate → CMP + H+ + Phosphatidylglycerophosphate (dihexadecanoyl, n-C16:0)  (cytosol)
   MetaNetX MNXR102592

39. Phosphatidylglycerol phosphate phosphatase (n-C16:0), EC 3.1.3.27
   H2O + Phosphatidylglycerophosphate (dihexadecanoyl, n-C16:0) → Phosphatidylglycerol (dihexadecanoyl, n-C16:0) + Phosphate  (cytosol)
   Genes: MMFFGEPD_05486
   MetaNetX MNXR102563

40. Diacylglycerol kinase (n-C18:0)
   1,2-Diacyl-sn-glycerol (dioctadecanoyl, n-C18:0) + ATP → ADP + H+ + 1,2-dioctadecanoyl-sn-glycerol 3-phosphate  (cytosol)
   Genes: MMFFGEPD_00070
   MetaNetX MNXR97098

41. CDP-diacylglycerol synthetase (n-C18:0), EC 2.7.7.41
   CTP + H+ + 1,2-dioctadecanoyl-sn-glycerol 3-phosphate → CDP-1,2-dioctadecanoylglycerol + Diphosphate  (cytosol)
   Genes: MMFFGEPD_03939
   MetaNetX MNXR97160

42. Phosphatidylglycerol synthase (n-C18:0), EC 2.7.8.5
   CDP-1,2-dioctadecanoylglycerol + Glycerol 3-phosphate → CMP + H+ + Phosphatidylglycerophosphate (dioctadecanoyl, n-C18:0)  (cytosol)
   MetaNetX MNXR102595

43. Diacylglycerol kinase (n-C18:1)
   1,2-Diacyl-sn-glycerol (dioctadec-11-enoyl, n-C18:1) + ATP → ADP + H+ + 1,2-dioctadec-11-enoyl-sn-glycerol 3-phosphate  (cytosol)
   Genes: MMFFGEPD_00070
   MetaNetX MNXR97100

44. CDP-diacylglycerol synthetase (n-C18:1), EC 2.7.7.41
   CTP + H+ + 1,2-dioctadec-11-enoyl-sn-glycerol 3-phosphate → CDP-1,2-dioctadec-11-enoylglycerol + Diphosphate  (cytosol)
   Genes: MMFFGEPD_03939
   MetaNetX MNXR97161

45. Phosphatidylglycerol synthase (n-C18:1), EC 2.7.8.5
   CDP-1,2-dioctadec-11-enoylglycerol + Glycerol 3-phosphate → CMP + H+ + Phosphatidylglycerophosphate (dioctadec-11-enoyl, n-C18:1)  (cytosol)
   MetaNetX MNXR102596

46. Glycerophosphodiester phosphodiesterase (Glycerophosphocholine), EC 3.1.4.2, 3.1.4.46
   Sn-Glycero-3-phosphocholine + H2O → Choline + Glycerol 3-phosphate + H+  (cytosol)
   Genes: MMFFGEPD_01825 or MMFFGEPD_03232
   Rhea 16061, 16062; KEGG R01030; MetaNetX MNXR100410

47. Glycerol-3-phosphate acyltransferase (C12:0), EC 2.3.1.15
   Dodecanoyl-ACP (n-C12:0ACP) + Glycerol 3-phosphate → 1-dodecanoyl-sn-glycerol 3-phosphate + Acyl carrier protein  (cytosol)
   Genes: MMFFGEPD_00534
   MetaNetX MNXR99854

48. Glycerol-3-phosphate acyltransferase (C14:1), EC 2.3.1.15
   Glycerol 3-phosphate + Cis-tetradec-7-enoyl-[acyl-carrier protein] (n-C14:1) → 1-tetradec-7-enoyl-sn-glycerol 3-phosphate + Acyl carrier protein  (cytosol)
   Genes: MMFFGEPD_00534
   MetaNetX MNXR99856

49. Glycerol-3-phosphate acyltransferase (C16:1), EC 2.3.1.15
   Glycerol 3-phosphate + Cis-hexadec-9-enoyl-[acyl-carrier protein] (n-C16:1) → 1-hexadec-9-enoyl-sn-glycerol 3-phosphate + Acyl carrier protein  (cytosol)
   Genes: MMFFGEPD_00534
   MetaNetX MNXR99859

50. Glycerol 3 phosphate dehydrogenase  NAD, EC 1.1.1.8, 1.1.1.94
   Dihydroxyacetone phosphate + H+ + NADH ⇌ Glycerol 3-phosphate + NAD+  (cytosol)
   Genes: MMFFGEPD_01235
   Rhea 11092, 11093; KEGG R00842; MetaNetX MNXR99876

51. Glycerol 3 phosphate dehydrogenase  menaquinone 7
   Glycerol 3-phosphate + Menaquinone 7 → Dihydroxyacetone phosphate + Menaquinol 7  (cytosol)
   Genes: MMFFGEPD_03780
   MetaNetX MNXR99879

52. Glycerophosphodiester phosphodiesterase (Glycerophosphoethanolamine), EC 3.1.4.2, 3.1.4.46
   Sn-Glycero-3-phosphoethanolamine + H2O → Ethanolamine + Glycerol 3-phosphate + H+  (cytosol)
   Genes: MMFFGEPD_01825 or MMFFGEPD_03232
   Rhea 29319, 29320; KEGG R01470; MetaNetX MNXR100411

53. Glycerophosphodiester phosphodiesterase (Glycerophosphoserine), EC 3.1.4.46
   Glycerophosphoserine + H2O → Glycerol 3-phosphate + H+ + L-Serine  (cytosol)
   Genes: MMFFGEPD_03232
   Rhea 29875, 29876; MetaNetX MNXR100412

54. Glycerophosphodiester phosphodiesterase (Glycerophosphoinositol), EC 3.1.4.44
   Sn-Glycero-3-phospho-1-inositol + H2O → Glycerol 3-phosphate + H+ + Myo-Inositol  (cytosol)
   Genes: MMFFGEPD_02296 or MMFFGEPD_03232 or MMFFGEPD_03606
   Rhea 16501, 16502; KEGG R01193; MetaNetX MNXR100414

55. Lysophospholipase L2 (2-acylglycerophosphotidate, n-C14:1), EC 3.1.1.5
   2-tetradec-7-enoyl-sn-glycerol 3-phosphate + H2O → Glycerol 3-phosphate + 2 H+ + Tetradecenoate (n-C14:1)  (cytosol)
   MetaNetX MNXR101164

56. 2-acyl-glycerophospho-ethanolamine acyltransferase (n-C14:1)
   2-Acyl-sn-glycero-3-phosphoethanolamine (n-C14:1) + ATP + Tetradecenoate (n-C14:1) → AMP + Phosphatidylethanolamine (ditetradec-7-enoyl, n-C14:1) + Diphosphate  (cytosol)
   Genes: MMFFGEPD_02201
   MetaNetX MNXR94759

57. 2-acyl-glycerophospho-glycerol acyltransferase (n-C14:1)
   2-Acyl-sn-glycero-3-phosphoglycerol (n-C14:1) + ATP + Tetradecenoate (n-C14:1) → AMP + Phosphatidylglycerol (ditetradec-7-enoyl, n-C14:1) + Diphosphate  (cytosol)
   Genes: MMFFGEPD_02201
   MetaNetX MNXR94773

58. Lysophospholipase L2 (2-acylglycerophosphotidate, n-C16:1)
   2-hexadec-9-enoyl-sn-glycerol 3-phosphate + H2O → Glycerol 3-phosphate + 2 H+ + Hexadecenoate (n-C16:1)  (cytosol)
   MetaNetX MNXR101166

59. 2-acyl-glycerophospho-ethanolamine acyltransferase (n-C16:1)
   2-Acyl-sn-glycero-3-phosphoethanolamine (n-C16:1) + ATP + Hexadecenoate (n-C16:1) → AMP + Phosphatidylethanolamine (dihexadec-9enoyl, n-C16:1) + Diphosphate  (cytosol)
   Genes: MMFFGEPD_02201
   MetaNetX MNXR94761

60. 2-acyl-glycerophospho-glycerol acyltransferase (n-C16:1)
   2-Acyl-sn-glycero-3-phosphoglycerol (n-C16:1) + ATP + Hexadecenoate (n-C16:1) → AMP + Phosphatidylglycerol (dihexadec-9-enoyl, n-C16:1) + Diphosphate  (cytosol)
   Genes: MMFFGEPD_02201
   MetaNetX MNXR94775

61. Lysophospholipase L2 (2-acylglycerophosphoglycerol, n-C14:1)
   2-Acyl-sn-glycero-3-phosphoglycerol (n-C14:1) + H2O → Glycerophosphoglycerol + H+ + Tetradecenoate (n-C14:1)  (cytosol)
   MetaNetX MNXR101192

62. Glycerophosphodiester phosphodiesterase (Glycerophosphoglycerol), EC 3.1.4.46
   Glycerophosphoglycerol + H2O → Glycerol 3-phosphate + Glycerol + H+  (cytosol)
   Genes: MMFFGEPD_01825 or MMFFGEPD_03232
   MetaNetX MNXR100413

63. Lysophospholipase L2 (2-acylglycerophosphoglycerol, n-C16:1)
   2-Acyl-sn-glycero-3-phosphoglycerol (n-C16:1) + H2O → Glycerophosphoglycerol + H+ + Hexadecenoate (n-C16:1)  (cytosol)
   MetaNetX MNXR101194

64. Phosphatidate phosphatase (periplasmic, n-C16:0), EC 3.1.3.4
   H2O + 1,2-dihexadecanoyl-sn-glycerol 3-phosphate → 1,2-Diacyl-sn-glycerol (dihexadecanoyl, n-C16:0) + Phosphate  (periplasm)
   MetaNetX MNXR102350

65. Phosphatidylglycerol phosphate phosphatase (periplasm, n-C14:0), EC 3.1.3.27
   H2O + Phosphatidylglycerophosphate (didodecanoyl, n-C12:0) → Phosphatidylglycerol (didodecanoyl, n-C12:0) + Phosphate  (periplasm)
   MetaNetX MNXR102560

66. Phospholipase A1 (phosphatidylglycerol, n-C12:0) (periplasm)
   H2O + Phosphatidylglycerol (didodecanoyl, n-C12:0) → 2-Acyl-sn-glycero-3-phosphoglycerol (n-C12:0) + Dodecanoate (n-C12:0) + H+  (periplasm)
   MetaNetX MNXR102981

67. Phospholipase A2 (phosphatidylglycerol, n-C12:0) (periplasm)
   H2O + Phosphatidylglycerol (didodecanoyl, n-C12:0) → 1-Acyl-sn-glycero-3-phosphoglycerol (n-C12:0) + Dodecanoate (n-C12:0) + H+  (periplasm)
   MetaNetX MNXR103003

68. Lysophospholipase L1 (2-acylglycerophosphoglycerol, n-C12:0) (periplasm)
   1-Acyl-sn-glycero-3-phosphoglycerol (n-C12:0) + H2O → Dodecanoate (n-C12:0) + Glycerophosphoglycerol + H+  (periplasm)
   MetaNetX MNXR101155

69. Phosphatidylglycerol phosphate phosphatase (periplasm, n-C14:0)
   H2O + Phosphatidylglycerophosphate (ditetradecanoyl, n-C14:0) → Phosphatidylglycerol (ditetradecanoyl, n-C14:0) + Phosphate  (periplasm)
   MetaNetX MNXR102561

70. Cardiolipin synthase (periplasmic, n-C14:0)
   2 Phosphatidylglycerol (ditetradecanoyl, n-C14:0) ⇌ Cardiolipin (tetratetradecanoyl, n-C14:0) + Glycerol  (periplasm)
   MetaNetX MNXR96782

71. Cardiolipin hydrolase (periplasm, n-C14:0)
   Cardiolipin (tetratetradecanoyl, n-C14:0) + H2O → H+ + 1,2-ditetradecanoyl-sn-glycerol 3-phosphate + Phosphatidylglycerol (ditetradecanoyl, n-C14:0)  (periplasm)
   MetaNetX MNXR96775

72. Phosphatidate phosphatase (periplasmic, n-C14:0)
   H2O + 1,2-ditetradecanoyl-sn-glycerol 3-phosphate → 1,2-Diacyl-sn-glycerol (ditetradecanoyl, n-C14:0) + Phosphate  (periplasm)
   MetaNetX MNXR102348

73. Phospholipase A1 (phosphatidylglycerol, n-C14:0) (periplasm)
   H2O + Phosphatidylglycerol (ditetradecanoyl, n-C14:0) → 2-Acyl-sn-glycero-3-phosphoglycerol (n-C14:0) + H+ + Tetradecanoate (n-C14:0)  (periplasm)
   MetaNetX MNXR102982

74. Cardiolipin synthase (periplasmic, n-C18:0)
   2 Phosphatidylglycerol (dioctadecanoyl, n-C18:0) ⇌ Cardiolipin (tetraoctadecanoyl, n-C18:0) + Glycerol  (periplasm)
   MetaNetX MNXR96787

75. Cardiolipin hydrolase (periplasm, n-C18:0)
   Cardiolipin (tetraoctadecanoyl, n-C18:0) + H2O → H+ + 1,2-dioctadecanoyl-sn-glycerol 3-phosphate + Phosphatidylglycerol (dioctadecanoyl, n-C18:0)  (periplasm)
   MetaNetX MNXR96779

76. Phosphatidate phosphatase (periplasmic, n-C18:0)
   H2O + 1,2-dioctadecanoyl-sn-glycerol 3-phosphate → 1,2-Diacyl-sn-glycerol (dioctadecanoyl, n-C18:0) + Phosphate  (periplasm)
   MetaNetX MNXR102354

77. Phospholipase A1 (phosphatidylglycerol, n-C18:0) (periplasm)
   H2O + Phosphatidylglycerol (dioctadecanoyl, n-C18:0) → 2-Acyl-sn-glycero-3-phosphoglycerol (n-C18:0) + H+ + Octadecanoate (n-C18:0)  (periplasm)
   MetaNetX MNXR102986

78. Cardiolipin synthase (periplasmic, n-C18:1)
   2 Phosphatidylglycerol (dioctadec-11-enoyl, n-C18:1) ⇌ Cardiolipin (tetraoctadec-11-enoyl, n-C18:1) + Glycerol  (periplasm)
   MetaNetX MNXR96788

79. Cardiolipin hydrolase (periplasm, n-C18:1)
   Cardiolipin (tetraoctadec-11-enoyl, n-C18:1) + H2O → H+ + 1,2-dioctadec-11-enoyl-sn-glycerol 3-phosphate + Phosphatidylglycerol (dioctadec-11-enoyl, n-C18:1)  (periplasm)
   MetaNetX MNXR96780

80. Phosphatidate phosphatase (periplasmic, n-C18:1)
   H2O + 1,2-dioctadec-11-enoyl-sn-glycerol 3-phosphate → 1,2-Diacyl-sn-glycerol (dioctadec-11-enoyl, n-C18:1) + Phosphate  (periplasm)
   MetaNetX MNXR102356

81. Phospholipase A1 (phosphatidylglycerol, n-C18:1) (periplasm)
   H2O + Phosphatidylglycerol (dioctadec-11-enoyl, n-C18:1) → 2-Acyl-sn-glycero-3-phosphoglycerol (n-C18:1) + H+ + Octadecenoate (n-C18:1)  (periplasm)
   MetaNetX MNXR102987

82. Phosphatidylglycerol phosphate phosphatase (periplasm, n-C14:1)
   H2O + Phosphatidylglycerophosphate (ditetradec-7-enoyl, n-C14:1) → Phosphatidylglycerol (ditetradec-7-enoyl, n-C14:1) + Phosphate  (periplasm)
   MetaNetX MNXR102562

83. Phospholipase A1 (phosphatidylglycerol, n-C14:1) (periplasm)
   H2O + Phosphatidylglycerol (ditetradec-7-enoyl, n-C14:1) → 2-Acyl-sn-glycero-3-phosphoglycerol (n-C14:1) + H+ + Tetradecenoate (n-C14:1)  (periplasm)
   MetaNetX MNXR102983

84. Phosphatidylglycerol phosphate phosphatase (periplasm, n-C16:0), EC 3.1.3.27
   H2O + Phosphatidylglycerophosphate (dihexadecanoyl, n-C16:0) → Phosphatidylglycerol (dihexadecanoyl, n-C16:0) + Phosphate  (periplasm)
   MetaNetX MNXR102563

85. Phospholipase A1 (phosphatidylglycerol, n-C16:0) (periplasm)
   H2O + Phosphatidylglycerol (dihexadecanoyl, n-C16:0) → 2-Acyl-sn-glycero-3-phosphoglycerol (n-C16:0) + H+ + Hexadecanoate (n-C16:0)  (periplasm)
   MetaNetX MNXR102984

86. Phosphatidylglycerol phosphate phosphatase (periplasm, n-C16:1), EC 3.1.3.27
   H2O + Phosphatidylglycerophosphate (dihexadec-9-enoyl, n-C16:1) → Phosphatidylglycerol (dihexadec-9-enoyl, n-C16:1) + Phosphate  (periplasm)
   MetaNetX MNXR102565

87. Phospholipase A1 (phosphatidylglycerol, n-C16:1) (periplasm)
   H2O + Phosphatidylglycerol (dihexadec-9-enoyl, n-C16:1) → 2-Acyl-sn-glycero-3-phosphoglycerol (n-C16:1) + H+ + Hexadecenoate (n-C16:1)  (periplasm)
   MetaNetX MNXR102985

88. Phosphatidylglycerol phosphate phosphatase (periplasm, n-C18:0), EC 3.1.3.27
   H2O + Phosphatidylglycerophosphate (dioctadecanoyl, n-C18:0) → Phosphatidylglycerol (dioctadecanoyl, n-C18:0) + Phosphate  (periplasm)
   MetaNetX MNXR102566

89. Phosphatidylglycerol phosphate phosphatase (periplasm, n-C18:1), EC 3.1.3.27
   H2O + Phosphatidylglycerophosphate (dioctadec-11-enoyl, n-C18:1) → Phosphatidylglycerol (dioctadec-11-enoyl, n-C18:1) + Phosphate  (periplasm)
   MetaNetX MNXR102567

90. Phospholipase A1 (phosphatidate, n-C14:1) (periplasm), EC 3.1.1.32
   H2O + 1,2-ditetradec-7-enoyl-sn-glycerol 3-phosphate → 2-tetradec-7-enoyl-sn-glycerol 3-phosphate + Tetradecenoate (n-C14:1)  (periplasm)
   MetaNetX MNXR102969

91. Phospholipase A1 (phosphatidate, n-C16:1) (periplasm)
   H2O + 1,2-dihexadec-9-enoyl-sn-glycerol 3-phosphate → 2-hexadec-9-enoyl-sn-glycerol 3-phosphate + Hexadecenoate (n-C16:1)  (periplasm)
   MetaNetX MNXR102971

92. Phospholipase A1 (phosphatidylethanolamine, n-C12:0) (periplasm)
   H2O + Phosphatidylethanolamine (didodecanoyl, n-C12:0) → 2-Acyl-sn-glycero-3-phosphoethanolamine (n-C12:0) + Dodecanoate (n-C12:0) + H+  (periplasm)
   MetaNetX MNXR102974

93. Phospholipase A1 (phosphatidylethanolamine, n-C14:0) (periplasm)
   H2O + Phosphatidylethanolamine (ditetradecanoyl, n-C14:0) → 2-Acyl-sn-glycero-3-phosphoethanolamine (n-C14:0) + H+ + Tetradecanoate (n-C14:0)  (periplasm)
   MetaNetX MNXR102975

94. Phospholipase A1 (phosphatidylethanolamine, n-C14:1) (periplasm)
   H2O + Phosphatidylethanolamine (ditetradec-7-enoyl, n-C14:1) → 2-Acyl-sn-glycero-3-phosphoethanolamine (n-C14:1) + H+ + Tetradecenoate (n-C14:1)  (periplasm)
   MetaNetX MNXR102976

95. Phospholipase A1 (phosphatidylethanolamine, n-C16:0) (periplasm), EC 3.1.1.32
   H2O + Phosphatidylethanolamine (dihexadecanoyl, n-C16:0) → 2-Acyl-sn-glycero-3-phosphoethanolamine (n-C16:0) + H+ + Hexadecanoate (n-C16:0)  (periplasm)
   MetaNetX MNXR102977

96. Phospholipase A1 (phosphatidylethanolamine, n-C16:1) (periplasm)
   H2O + Phosphatidylethanolamine (dihexadec-9enoyl, n-C16:1) → 2-Acyl-sn-glycero-3-phosphoethanolamine (n-C16:1) + H+ + Hexadecenoate (n-C16:1)  (periplasm)
   MetaNetX MNXR102978

97. Phospholipase A1 (phosphatidylethanolamine, n-C18:0) (periplasm), EC 3.1.1.32
   H2O + Phosphatidylethanolamine (dioctadecanoyl, n-C18:0) → 2-Acyl-sn-glycero-3-phosphoethanolamine (n-C18:0) + H+ + Octadecanoate (n-C18:0)  (periplasm)
   MetaNetX MNXR102979

98. Phospholipase A1 (phosphatidylethanolamine, n-C18:1) (periplasm)
   H2O + Phosphatidylethanolamine (dioctadec-11-enoyl, n-C18:1) → 2-Acyl-sn-glycero-3-phosphoethanolamine (n-C18:1) + H+ + Octadecenoate (n-C18:1)  (periplasm)
   MetaNetX MNXR102980

99. Phospholipase A2 (phosphatidate, n-C12:0) (periplasm), EC 3.1.1.4
   H2O + 1,2-didodecanoyl-sn-glycerol 3-phosphate → 1-dodecanoyl-sn-glycerol 3-phosphate + Dodecanoate (n-C12:0) + H+  (periplasm)
   MetaNetX MNXR102989

100. Lysophospholipase L1 (2-acylglycerophosphotidate, n-C12:0) (periplasm), EC 3.1.1.5
   1-dodecanoyl-sn-glycerol 3-phosphate + H2O → Dodecanoate (n-C12:0) + Glycerol 3-phosphate + H+  (periplasm)
   MetaNetX MNXR101141

Genes: MMFFGEPD_02201, MMFFGEPD_00534, MMFFGEPD_03035, MMFFGEPD_02840, MMFFGEPD_00070, MMFFGEPD_03939, MMFFGEPD_01235, MMFFGEPD_03780, MMFFGEPD_01825, MMFFGEPD_03232, MMFFGEPD_02296, MMFFGEPD_03606, MMFFGEPD_05486